One subsystem of SRR9205791.asm1 (Gibbons-Lab/2021_microbiome_course_data), a genome-scale metabolic model of an organism or community that the file does not name: 14 reactions and 11 genes.
The model file names no subsystems; reactions are grouped by the subsystem or pathway that their identifiers have in BiGG, VMH, KEGG or MetaCyc, so a group may be only a fragment of its pathway.

1. Agmatine deaminase, EC 3.5.3.12
   Agmatine + H2O -> N-Carbamoylputrescine + Ammonium  (cytosol)
   Genes: k141_117_180

2. N-carbamoylputrescine amidohydrolase
   N-Carbamoylputrescine + 2 H2O + H+ -> Bicarbonate + Ammonium + Putrescine  (cytosol)
   Genes: k141_117_179

3. Allantoinase, EC 3.5.2.5
   Allantoin + H2O -> Allantoate + H+  (cytosol)
   Genes: k141_56_144

4. Glycine cleavage system, cytosol, EC 1.4.4.2, 1.8.1.4, 2.1.2.10
   CO2 + 5,10-Methylenetetrahydrofolate + NADH + Ammonium -> Glycine + NAD+ + 5,6,7,8-Tetrahydrofolate  (cytosol)
   Genes: k141_103_6

5. NADH:flavorubredoxin oxidoreductase, EC 1.7.1.14
   H+ + NADH + 2 Nitric oxide -> H2O + Nitrous oxide + NAD+  (cytosol)
   Genes: k141_87_12 or (k141_26_178 and k141_87_12)

6. Nitrous oxide reductase (nadh), EC 1.7.99.6
   H+ + Nitrous oxide + NADH -> H2O + Nitrogen + NAD+  (cytosol)
   Genes: k141_54_121

7. Nitrite Reductase (NADPH), EC 1.7.1.4
   5 H+ + 3 NADPH + Nitrite -> 2 H2O + 3 NADP+ + Ammonium  (cytosol)
   Genes: k141_105_7

8. Nitrite Reductase (Ubiquinole-8, periplasm)
   2 H+ [periplasm] + Nitrite [periplasm] + 3 Ubiquinol-8 [cytosol] -> 2 H2O [periplasm] + Ammonium [periplasm] + 3 Ubiquinone-8 [cytosol]
   Genes: k141_16_75

9. Nitrite Reductase (Menaquinole-8, periplasm)
   2 H+ [periplasm] + 3 Menaquinol 8 [cytosol] + Nitrite [periplasm] -> 2 H2O [periplasm] + 3 Menaquinone 8 [cytosol] + Ammonium [periplasm]
   Genes: k141_16_75

10. Nitrite reductase (NADH)
   4 H+ + 3 NADH + Nitrite -> H2O + 3 NAD+ + Ammonium hydroxide  (cytosol)
   Genes: k141_105_7

11. Nitrite reductase (NADPH), EC 1.7.1.4
   4 H+ + 3 NADPH + Nitrite -> H2O + 3 NADP+ + Ammonium hydroxide  (cytosol)
   Genes: k141_105_7

12. Ureidoglycolate hydrolase, EC 3.5.1.116, 3.5.3.19
   H2O + 2 H+ + (-)-Ureidoglycolate -> CO2 + Glyoxylate + 2 Ammonium  (cytosol)

13. Glutamate dehydrogenase (NAD), EC 1.4.1.2, 1.4.1.3, 1.4.1.4
   L-Glutamate + H2O + NAD+ <-> 2-Oxoglutarate + 2 H+ + NADH + Ammonia  (cytosol)
   Genes: k141_35_100

14. L-glutamate ferredoxin oxidoreductase, EC 1.4.7.1
   2-Oxoglutarate + 2 Reduced ferredoxin + L-Glutamine + 2 H+ -> 2 Oxidized ferredoxin + 2 L-Glutamate  (cytosol)
   Genes: k141_43_18

Genes: k141_117_180, k141_56_144, k141_117_179, k141_35_100, k141_43_18, k141_103_6, k141_54_121, k141_87_12, k141_26_178, k141_105_7, k141_16_75

Subsystem: Nitrogen metabolism